One subsystem of model_modified (SysBioChalmers/EnzymeConstrained_humanModels), a genome-scale metabolic model of Homo sapiens: 2446 reactions and 523 genes (part 10 of 13).

reaction | equation | compartment | EC | gene rule | PMID
Acetyl Coenzyme A Transport | acetyl-CoA [cytosol] <-> acetyl-CoA [endoplasmic reticulum] | several | - | SLC33A1 | -
Glucuronidated Compound Transport | androsterone-glucuronide [cytosol] + ATP [cytosol] + H2O [cytosol] -> ADP [cytosol] + androsterone-glucuronide [extracellular] + H+ [cytosol] + Pi [cytosol] | several | 3.2.1.1 | ABCC1 | -
Biotin Uptake (Antiport) | biotin [extracellular] + H+ [cytosol] -> biotin [cytosol] + H+ [extracellular] | several | - | SLC19A3 | 14770311, 15623830
Glucuronidated Compound Transport | 16-glucuronide-estriol [cytosol] + ATP [cytosol] + H2O [cytosol] -> 16-glucuronide-estriol [extracellular] + ADP [cytosol] + H+ [cytosol] + Pi [cytosol] | several | 2.7.7.14 | ABCC1 | -
Lipid, Flip-Flop Intracellular Transport | farnesyl-PP [peroxisome] <-> farnesyl-PP [endoplasmic reticulum] | several | 6.3.2.17 | - | 12121718, 12840657, 14713247
Lactose Transport from Golgi to Extracellular (Via Vesicle) | lactose [Golgi apparatus] -> lactose [extracellular] | several | 1.14.13.9 | - | -
Sodium Transport (Uniport) | Na+ [extracellular] <-> Na+ [cytosol] | several | - | SLC5A1 or SLC5A5 or SLC5A3 | 10893432, 11024018, 11034615, 12679487, 12748858, 1372904, 15546855, 2490366, 7537337, 7789985, 8063771, 8559252, 8806637, 9341168
Sodium/Ammonium Proton Antiporter | Na+ [cytosol] + NH4+ [extracellular] <-> Na+ [extracellular] + NH4+ [cytosol] | several | - | SLC9A3 or SLC9A1 or SLC9A2 | 10444453, 12845533, 2536298, 2581505, 7631746, 8199403, 8595899
Transport of Ammonium ion via Proton Antiport | H+ [extracellular] + NH4+ [cytosol] <-> H+ [cytosol] + NH4+ [extracellular] | several | 2.7.4.6 | RHAG or RHBG | 10444453, 11024028, 12920597, 1417776, 14966114, 15284342, 8595899
Phosphatidylethanolamine Flippase | ATP [cytosol] + H2O [cytosol] + PE-LD pool [cytosol] -> ADP [cytosol] + H+ [cytosol] + PE-LD pool [mitochondria] + Pi [cytosol] | several | 3.6.3.1 | ATP8A1 or ATP10A | 10198212, 10856717, 11353404
Fatty Acid Transport via Diffusion | Phytanate [extracellular] <-> Phytanate [cytosol] | several | 1.14.99.1 | - | -
Phosphate Transport, Endoplasmic Reticulum | Pi [endoplasmic reticulum] <-> Pi [cytosol] | several | - | SLC37A4 | 11879177
Ser/Thr Transport (from Golgi to Lysosome) | Protein-Linked Serine Or Threonine Residue (O-Glycosylation Site) [Golgi apparatus] <-> Protein-Linked Serine Or Threonine Residue (O-Glycosylation Site) [lysosome] | several | - | - | 10811962, 11161786
Thiamine Diphosphate Transport in via Anion Antiport, Mitochondria | 2 H2O [mitochondria] + thiamin-PP [cytosol] -> 2 H2O [cytosol] + thiamin-PP [mitochondria] | several | - | - | 12014993
Thiamine Triphosphate Transport in via Anion Antiport | 3 H2O [extracellular] + thiamin-PPP [cytosol] -> 3 H2O [cytosol] + thiamin-PPP [extracellular] | several | - | SLC19A1 | 10542220, 14770311
Glucuronidated Compound Transport | ATP [cytosol] + H2O [cytosol] + testosterone glucuronide [cytosol] -> ADP [cytosol] + H+ [cytosol] + Pi [cytosol] + testosterone glucuronide [extracellular] | several | 1.8.1.9 | ABCC1 | -
25 Trihydroxy Cholesterol Transport | cholest-5-ene-3beta,7alpha,25-triol [endoplasmic reticulum] <-> cholest-5-ene-3beta,7alpha,25-triol [cytosol] | several | 6.2.1.7 | - | -
25 Trihydroxy Cholesterol Transport | cholest-5-ene-3beta,7alpha,25-triol [cytosol] <-> cholest-5-ene-3beta,7alpha,25-triol [extracellular] | several | 6.2.1.7 | - | -
Active Transport | 7alpha-hydroxycholest-4-en-3-one [endoplasmic reticulum] + ATP [endoplasmic reticulum] + H2O [endoplasmic reticulum] -> 7alpha-hydroxycholest-4-en-3-one [cytosol] + ADP [endoplasmic reticulum] + H+ [endoplasmic reticulum] + Pi [endoplasmic reticulum] | several | - | - | 12543708
Transport of 7Alpha-Hydroxycholest-4-En-3-One, Sodium Symport | 7alpha-hydroxycholest-4-en-3-one [cytosol] + Na+ [cytosol] <-> Na+ [extracellular] + 7alpha-hydroxycholest-4-en-3-one [extracellular] | several | - | SLC10A1 | 19498215
Glycoside-Pentoside-Hexuronide (Gph):Cation Symporter Tcdb:2.A.28.1.1 | 2 Na+ [extracellular] + Chenodeoxycholate [extracellular] -> 2 Na+ [cytosol] + Chenodeoxycholate [cytosol] | several | - | SLC10A1 | 11076396, 11819755, 17404808, 6384004
ATP-Binding Cassette (ABC) Tcdb:3.A.1.203.3 | ATP [cytosol] + choloyl-CoA [cytosol] + H2O [cytosol] -> ADP [cytosol] + choloyl-CoA [peroxisome] + H+ [cytosol] + Pi [cytosol] | several | - | ABCD1 | 18619829
ATP-Binding Cassette (ABC) Tcdb:3.A.1.203.1 | 3alpha,7alpha,12alpha-trihydroxy-5beta-cholestanate [cytosol] + ATP [cytosol] + H2O [cytosol] -> 3alpha,7alpha,12alpha-trihydroxy-5beta-cholestanate [peroxisome] + ADP [cytosol] + H+ [cytosol] + Pi [cytosol] | several | - | ABCD3 | 17173541
ATP-Binding Cassette (ABC) Tcdb:3.A.1.203.1 | 3alpha,7alpha-dihydroxy-5beta-cholestanate [cytosol] + ATP [cytosol] + H2O [cytosol] -> 3alpha,7alpha-dihydroxy-5beta-cholestanate [peroxisome] + ADP [cytosol] + H+ [cytosol] + Pi [cytosol] | several | - | ABCD3 | 17173541
Phosphate Transport In/Out via Na+ Symporter | 1.5 Na+ [extracellular] + Pi [extracellular] <-> 1.5 Na+ [cytosol] + Pi [cytosol] | several | - | SLC20A1 or SLC20A2 | 12759754
Transport of Acetylcarnitine from Peroxisomes to Cytosol | O-acetylcarnitine [peroxisome] <-> O-acetylcarnitine [cytosol] | several | - | SLC25A20 | -
O-Acetylcarnintine Transport into Mitochondria via Diffusion | O-acetylcarnitine [cytosol] <-> O-acetylcarnitine [mitochondria] | several | 3.1.3.2 | SLC25A20 | 14598172, 977593
Transport of O-Acetylcarnitine | Na+ [cytosol] + O-acetylcarnitine [cytosol] <-> Na+ [extracellular] + O-acetylcarnitine [extracellular] | several | - | SLC22A5 | -
Transport of Dimethylnonanoylcarnitine from Peroxisomes to Cytosol | 4,8-dimethylnonanoylcarnitine [peroxisome] <-> 4,8-dimethylnonanoylcarnitine [cytosol] | several | - | SLC25A20 | -
Transport of Stearoyl Coenzyme A from Cytosol to Peroxisomes | ATP [cytosol] + H2O [cytosol] + stearoyl-CoA [cytosol] -> ADP [cytosol] + H+ [cytosol] + Pi [cytosol] + stearoyl-CoA [peroxisome] | several | - | ABCD1 | -
Transport of Alanylalanine by the Apical Pept1 Amino Acid Transporters | H+ [extracellular] + D-Alanyl-D-Alanine [extracellular] -> H+ [cytosol] + D-Alanyl-D-Alanine [cytosol] | several | - | SLC15A1 | 7858848, 14965252, 14977407, 10330047
Transport of L-Ascorbate by Svct1 Or Svct2 Transporter | ascorbate [extracellular] + ATP [cytosol] + H2O [cytosol] + 2 Na+ [extracellular] -> ADP [cytosol] + ascorbate [cytosol] + H+ [cytosol] + 2 Na+ [cytosol] + Pi [cytosol] | several | - | SLC23A2 or SLC23A1 | 18094143, 11396616, 17222174
Transport of L-Carnosine by the Apical Pept1 Amino Acid Transporters | H+ [extracellular] + carnosine [extracellular] -> carnosine [cytosol] + H+ [cytosol] | several | - | SLC15A1 | 7858848, 14965252, 14977407, 10330047
Transport of Glycyl-Glycine by the Apical Pept1 Amino Acid Transporters | Glycyl-Glycine [extracellular] -> Glycyl-Glycine [cytosol] | several | - | SLC15A1 | 7858848, 14965252, 14977407, 10330047
Transport of Glycylphenylalanine by the Apical Pept1 Amino Acid Transporters | H+ [extracellular] + Glycyl-Phenylalanine [extracellular] -> H+ [cytosol] + Glycyl-Phenylalanine [cytosol] | several | - | SLC15A1 | 7858848, 14965252, 14977407, 10330047
Transport of Glycylsarcosine by the Apical Pept1 Amino Acid Transporters | H+ [extracellular] + Glycylsarcosine [extracellular] -> H+ [cytosol] + Glycylsarcosine [cytosol] | several | - | SLC15A1 | 7858848, 14965252, 14977407, 10330047
Transport of L-Histidine by Hpt3 Or Hpt4 Peptide Transporters | H+ [lysosome] + histidine [lysosome] -> H+ [cytosol] + histidine [cytosol] | several | - | SLC15A3 or SLC15A4 | 16289537, 12905028, 17681807
Transport of Leucylglycine by the Apical Pept1 Amino Acid Transporters | H+ [extracellular] + Leucyl-Glycine [extracellular] -> H+ [cytosol] + Leucyl-Glycine [cytosol] | several | - | SLC15A1 | 7858848, 14965252, 14977407, 10330047
Transport of Nicotinate | H+ [extracellular] + nicotinate [extracellular] -> H+ [cytosol] + nicotinate [cytosol] | several | - | SLC22A13 | 18411268, 15728713
Nicotinate Transport by Smct1 | Na+ [extracellular] + nicotinate [extracellular] <-> Na+ [cytosol] + nicotinate [cytosol] | several | - | SLC5A8 | -
Transport of Taurine by Pat1 | H+ [extracellular] + taurine [extracellular] -> H+ [cytosol] + taurine [cytosol] | several | - | SLC36A1 | 19074966, 18195088, 18400692, 15345686, 17123464
Transport of Q10 | ubiquinone [extracellular] <-> ubiquinone [cytosol] | several | - | - | -
Acid Phosphatase (FMN), Extracellular | H2O + FMN -> Pi + riboflavin | extracellular | - | ACP1 or ALPI | -
Riboflavin Transport (ATP Dependent) | ATP [cytosol] + H2O [cytosol] + riboflavin [extracellular] -> ADP [cytosol] + H+ [cytosol] + Pi [cytosol] + riboflavin [cytosol] | several | - | SLC52A3 | 8304455
Transport of UDP-Glucuronate | UDP-glucuronate [extracellular] <-> UDP-glucuronate [cytosol] | several | - | - | -
HMR_7568 | UDP-glucuronate [cytosol] + UDP-N-acetylglucosamine [cytosol] -> hyaluronan biosynthesis, precursor 1 [extracellular] + 2 UDP [cytosol] | several | 2.4.1.212 | HAS3 or HAS1 or HAS2 | -
HMR_7569 | hyaluronan biosynthesis, precursor 1 [extracellular] + UDP-glucuronate [cytosol] + UDP-N-acetylglucosamine [cytosol] -> hyaluronate [extracellular] + 2 UDP [cytosol] | several | 2.4.1.212 | HAS3 or HAS1 or HAS2 | -
HMR_7570 | hyaluronate [extracellular] -> hyaluronate [lysosome] | several | - | - | -
Transport of Nicotinate D-Ribonucleotide | nicotinate ribonucleotide [extracellular] <-> nicotinate ribonucleotide [cytosol] | several | - | - | -
HMR_4275 | nicotinate ribonucleotide [cytosol] <-> nicotinate ribonucleotide [nucleus] | several | - | - | -
Transport of Hippurate (Benzoylglycine), Extracellular | hippurate [cytosol] <-> hippurate [extracellular] | several | - | - | -
Transport of 3- (4-Hydroxyphenyl)Lactate | 4-hydroxyphenyllactate [cytosol] + H+ [cytosol] <-> H+ [extracellular] + 4-hydroxyphenyllactate [extracellular] | several | 3.1.1.4 | - | -
Transport of N-Acetylmethionine, Extracellular | Na+ [cytosol] + N-acetylmethionine [cytosol] <-> Na+ [extracellular] + N-acetylmethionine [extracellular] | several | 3.1.4.2 | SLC13A3 | 15337171, 21554324
Transport of Lipoxin B4, Proton Symport | H+ [cytosol] + lipoxin B4 [cytosol] <-> H+ [extracellular] + lipoxin B4 [extracellular] | several | - | - | 7810593
Transport of 5Beta-Cholestane-3Alpha, 7Alpha, 12Alpha, 24S, 25-Pentol, Active Transport | ATP [cytosol] + H2O [cytosol] + 5beta-cholestane-3alpha,7alpha,12alpha,24s,25-pentol [cytosol] -> ADP [cytosol] + H+ [cytosol] + Pi [cytosol] + 5beta-cholestane-3alpha,7alpha,12alpha,24s,25-pentol [extracellular] | several | - | ABCB11 or ABCC3 or ABCC11 | -
Transport of L-Pipecolic Acid by Sodium Symport, Extracellular | Na+ [cytosol] + L-pipecolate [cytosol] <-> Na+ [extracellular] + L-pipecolate [extracellular] | several | - | - | 7464982
Transport of L-Pipecolic Acid by Sodium Symport, Intracellular | Na+ [cytosol] + L-pipecolate [cytosol] <-> L-pipecolate [peroxisome] + Na+ [peroxisome] | several | - | - | 7464982
Transport of N-Acetyl-L-Aspartate | 3 Na+ [cytosol] + N-acetyl-L-aspartate [cytosol] <-> 3 Na+ [extracellular] + N-acetyl-L-aspartate [extracellular] | several | - | - | 15836629
Transport of Erythro-5-Hydroxy-L-Lysinium, Diffusion | L-hydroxylysine [cytosol] <-> L-hydroxylysine [extracellular] | several | - | - | -
P-Cresol Uptake into the Liver | P-Cresol [extracellular] -> P-Cresol [cytosol] | several | - | - | 21343587
Transport of Trehalose, Reversible | trehalose [extracellular] <-> trehalose [cytosol] | several | - | - | 12065209
Transport of 5,6,7,8-Tetrahydrobiopterin | tetrahydrobiopterin [cytosol] <-> tetrahydrobiopterin [extracellular] | several | - | - | 24870542
Transport of AlaArgCys, Extracellular | H+ [extracellular] + Alanyl-Arginyl-Cysteine [extracellular] <-> H+ [cytosol] + Alanyl-Arginyl-Cysteine [cytosol] | several | - | SLC15A1 or SLC15A2 | -
Transport of AlaArgGly, Extracellular | H+ [extracellular] + Alanyl-Arginyl-Glycine [extracellular] <-> H+ [cytosol] + Alanyl-Arginyl-Glycine [cytosol] | several | - | SLC15A1 or SLC15A2 | -
Transport of AlaAsnLeu, Extracellular | H+ [extracellular] + Alanyl-Asparaginyl-Leucine [extracellular] <-> H+ [cytosol] + Alanyl-Asparaginyl-Leucine [cytosol] | several | - | SLC15A1 or SLC15A2 | -
Transport of AlaGlyLys, Extracellular | H+ [extracellular] + Alanyl-Glycyl-Lysine [extracellular] <-> H+ [cytosol] + Alanyl-Glycyl-Lysine [cytosol] | several | - | SLC15A1 or SLC15A2 | -
Transport of AlaHisAla, Extracellular | H+ [extracellular] + Alanyl-Histidyl-Alanine [extracellular] <-> H+ [cytosol] + Alanyl-Histidyl-Alanine [cytosol] | several | - | SLC15A1 or SLC15A2 | -
Transport of AlaLysThr, Extracellular | H+ [extracellular] + Alanyl-Lysine-Threonine [extracellular] <-> H+ [cytosol] + Alanyl-Lysine-Threonine [cytosol] | several | - | SLC15A1 or SLC15A2 | -
Transport of ArgAlaAla, Extracellular | H+ [extracellular] + Arginyl-Alanyl-Alanine [extracellular] <-> H+ [cytosol] + Arginyl-Alanyl-Alanine [cytosol] | several | - | SLC15A1 or SLC15A2 | -
Transport of ArgAlaPhe, Extracellular | H+ [extracellular] + Arginyl-Alanine-Phenylalanine [extracellular] <-> H+ [cytosol] + Arginyl-Alanine-Phenylalanine [cytosol] | several | - | SLC15A1 or SLC15A2 | -
Transport of ArgAlaThr, Extracellular | H+ [extracellular] + Arginyl-Alanyl-Threonine [extracellular] <-> H+ [cytosol] + Arginyl-Alanyl-Threonine [cytosol] | several | - | SLC15A1 or SLC15A2 | -
Transport of ArgArg, Extracellular | H+ [extracellular] + Arginyl-Arginine [extracellular] <-> H+ [cytosol] + Arginyl-Arginine [cytosol] | several | - | SLC15A1 or SLC15A2 | -
Transport of ArgArgLys, Extracellular | H+ [extracellular] + Arginyl-Arginyl-Lysine [extracellular] <-> H+ [cytosol] + Arginyl-Arginyl-Lysine [cytosol] | several | - | SLC15A1 or SLC15A2 | -
Transport of ArgArgMet, Extracellular | H+ [extracellular] + Arginyl-Arginyl-Metheonine [extracellular] <-> H+ [cytosol] + Arginyl-Arginyl-Metheonine [cytosol] | several | - | SLC15A1 or SLC15A2 | -
Transport of ArgCysGly, Extracellular | H+ [extracellular] + Arginyl-Cystinyl-Glycine [extracellular] <-> H+ [cytosol] + Arginyl-Cystinyl-Glycine [cytosol] | several | - | SLC15A1 or SLC15A2 | -
Transport of ArgCysSer, Extracellular | H+ [extracellular] + Arginyl-Cystinyl-Serine [extracellular] <-> H+ [cytosol] + Arginyl-Cystinyl-Serine [cytosol] | several | - | SLC15A1 or SLC15A2 | -
Transport of ArgGluGlu, Extracellular | H+ [extracellular] + Arginyl-Glutamyl-Glutamate [extracellular] <-> H+ [cytosol] + Arginyl-Glutamyl-Glutamate [cytosol] | several | - | SLC15A1 or SLC15A2 | -
Transport of ArgGluPro, Extracellular | H+ [extracellular] + Arginyl-Glutamyl-Proline [extracellular] <-> H+ [cytosol] + Arginyl-Glutamyl-Proline [cytosol] | several | - | SLC15A1 or SLC15A2 | -
Transport of ArgGlyGly, Extracellular | H+ [extracellular] + Arginyl-Glycyl-Glycine [extracellular] <-> H+ [cytosol] + Arginyl-Glycyl-Glycine [cytosol] | several | - | SLC15A1 or SLC15A2 | -
Transport of ArgHisThr, Extracellular | H+ [extracellular] + Arginyl-Histidyl-Threonine [extracellular] <-> H+ [cytosol] + Arginyl-Histidyl-Threonine [cytosol] | several | - | SLC15A1 or SLC15A2 | -
Transport of ArgLeuPhe, Extracellular | H+ [extracellular] + Arginyl-Leucyl-Phenylalanine [extracellular] <-> H+ [cytosol] + Arginyl-Leucyl-Phenylalanine [cytosol] | several | - | SLC15A1 or SLC15A2 | -
Transport of ArgLysAsp, Extracellular | H+ [extracellular] + Arginyl-Lysyl-Aspartate [extracellular] <-> H+ [cytosol] + Arginyl-Lysyl-Aspartate [cytosol] | several | - | SLC15A1 or SLC15A2 | -
Transport of ArgPheArg, Extracellular | H+ [extracellular] + Arginyl-Phenylalanine-Arginine [extracellular] <-> H+ [cytosol] + Arginyl-Phenylalanine-Arginine [cytosol] | several | - | SLC15A1 or SLC15A2 | -
Transport of ArgProMet, Extracellular | H+ [extracellular] + Arginyl-Prolyl-Methionine [extracellular] <-> H+ [cytosol] + Arginyl-Prolyl-Methionine [cytosol] | several | - | SLC15A1 or SLC15A2 | -
Transport of ArgProThr, Extracellular | H+ [extracellular] + Arginyl-Prolyl-Threonine [extracellular] <-> H+ [cytosol] + Arginyl-Prolyl-Threonine [cytosol] | several | - | SLC15A1 or SLC15A2 | -
Transport of ArgSerSer, Extracellular | H+ [extracellular] + Arginyl-Seryl-Serine [extracellular] <-> H+ [cytosol] + Arginyl-Seryl-Serine [cytosol] | several | - | SLC15A1 or SLC15A2 | -
Transport of ArgtyrVal, Extracellular | H+ [extracellular] + Argtyrval [extracellular] <-> H+ [cytosol] + Argtyrval [cytosol] | several | - | SLC15A1 or SLC15A2 | -
Transport of ArgValCys, Extracellular | H+ [extracellular] + Arginyl-Valyl-Cysteine [extracellular] <-> H+ [cytosol] + Arginyl-Valyl-Cysteine [cytosol] | several | - | SLC15A1 or SLC15A2 | -
Transport of ArgValTrp, Extracellular | H+ [extracellular] + Arginyl-Valyl-Tryptophan [extracellular] <-> H+ [cytosol] + Arginyl-Valyl-Tryptophan [cytosol] | several | - | SLC15A1 or SLC15A2 | -
Transport of AsnAsnArg, Extracellular | H+ [extracellular] + Asparaginyl-Asparaginyl-Arginine [extracellular] <-> H+ [cytosol] + Asparaginyl-Asparaginyl-Arginine [cytosol] | several | - | SLC15A1 or SLC15A2 | -
Transport of AsnCysCys, Extracellular | H+ [extracellular] + Asparaginyl-Cysteinyl-Cysteine [extracellular] <-> H+ [cytosol] + Asparaginyl-Cysteinyl-Cysteine [cytosol] | several | - | SLC15A1 or SLC15A2 | -
Transport of AsnMetPro, Extracellular | H+ [extracellular] + Asparaginyl-Methionyl-Proline [extracellular] <-> H+ [cytosol] + Asparaginyl-Methionyl-Proline [cytosol] | several | - | SLC15A1 or SLC15A2 | -
Transport of AsnPheAsp, Extracellular | H+ [extracellular] + Asparaginyl-Phenylalanyl-Aspartate [extracellular] <-> H+ [cytosol] + Asparaginyl-Phenylalanyl-Aspartate [cytosol] | several | - | SLC15A1 or SLC15A2 | -
Transport of AsnPheCys, Extracellular | H+ [extracellular] + Asparaginyl-Phenylalanyl-Cysteine [extracellular] <-> H+ [cytosol] + Asparaginyl-Phenylalanyl-Cysteine [cytosol] | several | - | SLC15A1 or SLC15A2 | -
Transport of AsntyrGly, Extracellular | H+ [extracellular] + Asparaginyl-Tyrosyl-Glycine [extracellular] <-> H+ [cytosol] + Asparaginyl-Tyrosyl-Glycine [cytosol] | several | - | SLC15A1 or SLC15A2 | -
Transport of AsntyrPhe, Extracellular | H+ [extracellular] + Asparaginyl-Tyrosyl-Phenylalanine [extracellular] <-> H+ [cytosol] + Asparaginyl-Tyrosyl-Phenylalanine [cytosol] | several | - | SLC15A1 or SLC15A2 | -
Transport of AsntyrThr, Extracellular | H+ [extracellular] + Asparaginyl-Tyrosyl-Threonine [extracellular] <-> H+ [cytosol] + Asparaginyl-Tyrosyl-Threonine [cytosol] | several | - | SLC15A1 or SLC15A2 | -
Transport of AspAlaArg, Extracellular | H+ [extracellular] + Asparaginyl-Alanyl-Arginine [extracellular] <-> H+ [cytosol] + Asparaginyl-Alanyl-Arginine [cytosol] | several | - | SLC15A1 or SLC15A2 | -
Transport of AspAsnGlu, Extracellular | H+ [extracellular] + Aspartyl-Asparaginyl-Glutamate [extracellular] <-> H+ [cytosol] + Aspartyl-Asparaginyl-Glutamate [cytosol] | several | - | SLC15A1 or SLC15A2 | -
Transport of AspGlu, Extracellular | H+ [extracellular] + Aspartyl-Glutamate [extracellular] <-> H+ [cytosol] + Aspartyl-Glutamate [cytosol] | several | - | SLC15A1 or SLC15A2 | -
Transport of AspGluPro, Extracellular | H+ [extracellular] + Aspartyl-Glutamyl-Proline [extracellular] <-> H+ [cytosol] + Aspartyl-Glutamyl-Proline [cytosol] | several | - | SLC15A1 or SLC15A2 | -
Transport of AspGluTrp, Extracellular | H+ [extracellular] + Aspartyl-Glutamyl-Tryptophan [extracellular] <-> H+ [cytosol] + Aspartyl-Glutamyl-Tryptophan [cytosol] | several | - | SLC15A1 or SLC15A2 | -
Transport of AspHisCys, Extracellular | H+ [extracellular] + Aspartyl-Histidyl-Cysteine [extracellular] <-> H+ [cytosol] + Aspartyl-Histidyl-Cysteine [cytosol] | several | - | SLC15A1 or SLC15A2 | -
Transport of AspHisPro, Extracellular | H+ [extracellular] + Aspartyl-Histidyl-Proline [extracellular] <-> H+ [cytosol] + Aspartyl-Histidyl-Proline [cytosol] | several | - | SLC15A1 or SLC15A2 | -
Transport of AspLysGlu, Extracellular | H+ [extracellular] + Aspartyl-Lysyl-Glutamate [extracellular] <-> H+ [cytosol] + Aspartyl-Lysyl-Glutamate [cytosol] | several | - | SLC15A1 or SLC15A2 | -
Transport of AspLysHis, Extracellular | H+ [extracellular] + Aspartyl-Lysyl-Histidine [extracellular] <-> H+ [cytosol] + Aspartyl-Lysyl-Histidine [cytosol] | several | - | SLC15A1 or SLC15A2 | -
Transport of AspMetAsp, Extracellular | H+ [extracellular] + Aspartyl-Methionyl-Aspartate [extracellular] <-> H+ [cytosol] + Aspartyl-Methionyl-Aspartate [cytosol] | several | - | SLC15A1 or SLC15A2 | -
Transport of AspProLys, Extracellular | H+ [extracellular] + Aspartyl-Prolyl-Lysine [extracellular] <-> H+ [cytosol] + Aspartyl-Prolyl-Lysine [cytosol] | several | - | SLC15A1 or SLC15A2 | -
Transport of AspValAsn, Extracellular | H+ [extracellular] + Aspartyl-Valyl-Asparagine [extracellular] <-> H+ [cytosol] + Aspartyl-Valyl-Asparagine [cytosol] | several | - | SLC15A1 or SLC15A2 | -
Transport of CysAsnMet, Extracellular | H+ [extracellular] + Cystyl-Asparaginyl-Methionine [extracellular] <-> H+ [cytosol] + Cystyl-Asparaginyl-Methionine [cytosol] | several | - | SLC15A1 or SLC15A2 | -
Transport of CysAspPhe, Extracellular | H+ [extracellular] + Cystyl-Aspartyl-Phenylalanine [extracellular] <-> H+ [cytosol] + Cystyl-Aspartyl-Phenylalanine [cytosol] | several | - | SLC15A1 or SLC15A2 | -
Transport of CysCys, Extracellular | H+ [extracellular] + Cystyl-Cysteine [extracellular] <-> H+ [cytosol] + Cystyl-Cysteine [cytosol] | several | - | SLC15A1 or SLC15A2 | -
Transport of CysGlnMet, Extracellular | H+ [extracellular] + Cystyl-Glutaminyl-Methionine [extracellular] <-> H+ [cytosol] + Cystyl-Glutaminyl-Methionine [cytosol] | several | - | SLC15A1 or SLC15A2 | -
Transport of CysGluHis, Extracellular | H+ [extracellular] + Cystyl-Glutamyl-Histidine [extracellular] <-> H+ [cytosol] + Cystyl-Glutamyl-Histidine [cytosol] | several | - | SLC15A1 or SLC15A2 | -
Transport of CysGluTrp, Extracellular | H+ [extracellular] + Cystyl-Glutamyl-Tryptophan [extracellular] <-> H+ [cytosol] + Cystyl-Glutamyl-Tryptophan [cytosol] | several | - | SLC15A1 or SLC15A2 | -
Transport of CysLeuThr, Extracellular | H+ [extracellular] + Cystyl-Leucyl-Threonine [extracellular] <-> H+ [cytosol] + Cystyl-Leucyl-Threonine [cytosol] | several | - | SLC15A1 or SLC15A2 | -
Transport of CysSerMet, Extracellular | H+ [extracellular] + Cystyl-Seryl-Methionine [extracellular] <-> H+ [cytosol] + Cystyl-Seryl-Methionine [cytosol] | several | - | SLC15A1 or SLC15A2 | -
Transport of CystyrAsn, Extracellular | H+ [extracellular] + Cystyl-Tyrosyl-Asparagine [extracellular] <-> H+ [cytosol] + Cystyl-Tyrosyl-Asparagine [cytosol] | several | - | SLC15A1 or SLC15A2 | -
Transport of GlnAsnGln, Extracellular | H+ [extracellular] + Glutaminyl-Asparaginyl-Glutamine [extracellular] <-> H+ [cytosol] + Glutaminyl-Asparaginyl-Glutamine [cytosol] | several | - | SLC15A1 or SLC15A2 | -
Transport of GlnHisHis, Extracellular | H+ [extracellular] + Glutaminyl-Histidyl-Histidine [extracellular] <-> H+ [cytosol] + Glutaminyl-Histidyl-Histidine [cytosol] | several | - | SLC15A1 or SLC15A2 | -
Transport of GlnHisLys, Extracellular | H+ [extracellular] + Glutaminyl-Histidyl-Lysine [extracellular] <-> H+ [cytosol] + Glutaminyl-Histidyl-Lysine [cytosol] | several | - | SLC15A1 or SLC15A2 | -
Transport of GlnLysLys, Extracellular | H+ [extracellular] + Glutaminyl-Lysyl-Lysine [extracellular] <-> H+ [cytosol] + Glutaminyl-Lysyl-Lysine [cytosol] | several | - | SLC15A1 or SLC15A2 | -
Transport of GlnLysTrp, Extracellular | H+ [extracellular] + Glutaminyl-Lysyl-Tryptophan [extracellular] <-> H+ [cytosol] + Glutaminyl-Lysyl-Tryptophan [cytosol] | several | - | SLC15A1 or SLC15A2 | -
Transport of GlnProGlu, Extracellular | H+ [extracellular] + Glutaminyl-Prolyl-Glutamate [extracellular] <-> H+ [cytosol] + Glutaminyl-Prolyl-Glutamate [cytosol] | several | - | SLC15A1 or SLC15A2 | -
Transport of GlnTrpGlu, Extracellular | H+ [extracellular] + Glutaminyl-Tryptophanyl-Glutamate [extracellular] <-> H+ [cytosol] + Glutaminyl-Tryptophanyl-Glutamate [cytosol] | several | - | SLC15A1 or SLC15A2 | -
Transport of GlntyrLeu, Extracellular | H+ [extracellular] + Glutaminyl-Tyrosyl-Leucine [extracellular] <-> H+ [cytosol] + Glutaminyl-Tyrosyl-Leucine [cytosol] | several | - | SLC15A1 or SLC15A2 | -
Transport of GluArgLeu, Extracellular | H+ [extracellular] + Glutaminyl-Arginyl-Leucine [extracellular] <-> H+ [cytosol] + Glutaminyl-Arginyl-Leucine [cytosol] | several | - | SLC15A1 or SLC15A2 | -
Transport of GluAsnLeu, Extracellular | H+ [extracellular] + Glutaminyl-Asparaginyl-Leucine [extracellular] <-> H+ [cytosol] + Glutaminyl-Asparaginyl-Leucine [cytosol] | several | - | SLC15A1 or SLC15A2 | -
Transport of GluGlu, Extracellular | H+ [extracellular] + Glutamyl-Glutamate [extracellular] <-> H+ [cytosol] + Glutamyl-Glutamate [cytosol] | several | - | SLC15A1 or SLC15A2 | -
Transport of GluIleLys, Extracellular | H+ [extracellular] + Glutamyl-Isoleucyl-Lysine [extracellular] <-> H+ [cytosol] + Glutamyl-Isoleucyl-Lysine [cytosol] | several | - | SLC15A1 or SLC15A2 | -
Transport of GluLeu, Extracellular | H+ [extracellular] + Glutamyl-Leucine [extracellular] <-> H+ [cytosol] + Glutamyl-Leucine [cytosol] | several | - | SLC15A1 or SLC15A2 | -
Transport of GluMet, Extracellular | H+ [extracellular] + Glutamyl-Methionine [extracellular] <-> H+ [cytosol] + Glutamyl-Methionine [cytosol] | several | - | SLC15A1 or SLC15A2 | -
Transport of GluMetHis, Extracellular | H+ [extracellular] + Glutamyl-Methioninyl-Histidine [extracellular] <-> H+ [cytosol] + Glutamyl-Methioninyl-Histidine [cytosol] | several | - | SLC15A1 or SLC15A2 | -
Transport of GluThr, Extracellular | H+ [extracellular] + Glutamyl-Threonine [extracellular] <-> H+ [cytosol] + Glutamyl-Threonine [cytosol] | several | - | SLC15A1 or SLC15A2 | -
Transport of GluThrLys, Extracellular | H+ [extracellular] + Glutamyl-Threonyl-Lysine [extracellular] <-> H+ [cytosol] + Glutamyl-Threonyl-Lysine [cytosol] | several | - | SLC15A1 or SLC15A2 | -
Transport of GluTrpAla, Extracellular | H+ [extracellular] + Glutamyl-Tryptophanyl-Alanine [extracellular] <-> H+ [cytosol] + Glutamyl-Tryptophanyl-Alanine [cytosol] | several | - | SLC15A1 or SLC15A2 | -
Transport of GlyHisAsn, Extracellular | H+ [extracellular] + Glycyl-Histidyl-Asparagine [extracellular] <-> H+ [cytosol] + Glycyl-Histidyl-Asparagine [cytosol] | several | - | SLC15A1 or SLC15A2 | -
Transport of GlyHisLys, Extracellular | H+ [extracellular] + Glycyl-Histidyl-Lysine [extracellular] <-> H+ [cytosol] + Glycyl-Histidyl-Lysine [cytosol] | several | - | SLC15A1 or SLC15A2 | -
Transport of GlyLysCys, Extracellular | H+ [extracellular] + Glycyl-Lysyl-Cysteine [extracellular] <-> H+ [cytosol] + Glycyl-Lysyl-Cysteine [cytosol] | several | - | SLC15A1 or SLC15A2 | -
Transport of GlyLysPhe, Extracellular | H+ [extracellular] + Glycyl-Lysyl-Phenylalanine [extracellular] <-> H+ [cytosol] + Glycyl-Lysyl-Phenylalanine [cytosol] | several | - | SLC15A1 or SLC15A2 | -
Transport of GlytyrLys, Extracellular | H+ [extracellular] + Glycyl-Tyrosyl-Lysine [extracellular] <-> H+ [cytosol] + Glycyl-Tyrosyl-Lysine [cytosol] | several | - | SLC15A1 or SLC15A2 | -
Transport of GlyValHis, Extracellular | H+ [extracellular] + Glycyl-Valyl-Histidine [extracellular] <-> H+ [cytosol] + Glycyl-Valyl-Histidine [cytosol] | several | - | SLC15A1 or SLC15A2 | -
Transport of HisArgCys, Extracellular | H+ [extracellular] + Histidyl-Arginyl-Cysteine [extracellular] <-> H+ [cytosol] + Histidyl-Arginyl-Cysteine [cytosol] | several | - | SLC15A1 or SLC15A2 | -
Transport of HisArgSer, Extracellular | H+ [extracellular] + Histidyl-Arginyl-Serine [extracellular] <-> H+ [cytosol] + Histidyl-Arginyl-Serine [cytosol] | several | - | SLC15A1 or SLC15A2 | -
Transport of HisAsp, Extracellular | H+ [extracellular] + Histidyl-Aspartate [extracellular] <-> H+ [cytosol] + Histidyl-Aspartate [cytosol] | several | - | SLC15A1 or SLC15A2 | -
Transport of HisCysCys, Extracellular | H+ [extracellular] + Histidyl-Cystyl-Cysteine [extracellular] <-> H+ [cytosol] + Histidyl-Cystyl-Cysteine [cytosol] | several | - | SLC15A1 or SLC15A2 | -
Transport of HisGlnAla, Extracellular | H+ [extracellular] + Histidyl-Glutaminyl-Alanine [extracellular] <-> H+ [cytosol] + Histidyl-Glutaminyl-Alanine [cytosol] | several | - | SLC15A1 or SLC15A2 | -
Transport of HisGlu, Extracellular | H+ [extracellular] + Histidyl-Glutamate [extracellular] <-> H+ [cytosol] + Histidyl-Glutamate [cytosol] | several | - | SLC15A1 or SLC15A2 | -
Transport of HisGluGln, Extracellular | H+ [extracellular] + Histidyl-Glutamyl-Glutamine [extracellular] <-> H+ [cytosol] + Histidyl-Glutamyl-Glutamine [cytosol] | several | - | SLC15A1 or SLC15A2 | -
Transport of HisGlyLys, Extracellular | H+ [extracellular] + Histidyl-Lysyl-Lysine [extracellular] <-> H+ [cytosol] + Histidyl-Lysyl-Lysine [cytosol] | several | - | SLC15A1 or SLC15A2 | -
Transport of HisHisLys, Extracellular | H+ [extracellular] + Histidyl-Histidyl-Lysine [extracellular] <-> H+ [cytosol] + Histidyl-Histidyl-Lysine [cytosol] | several | - | SLC15A1 or SLC15A2 | -
Transport of HisLysAla, Extracellular | H+ [extracellular] + Histidyl-Lysyl-Alanine [extracellular] <-> H+ [cytosol] + Histidyl-Lysyl-Alanine [cytosol] | several | - | SLC15A1 or SLC15A2 | -
Transport of HisLysGlu, Extracellular | H+ [extracellular] + Histidyl-Lysyl-Glutamate [extracellular] <-> H+ [cytosol] + Histidyl-Lysyl-Glutamate [cytosol] | several | - | SLC15A1 or SLC15A2 | -
Transport of HisLysIle, Extracellular | H+ [extracellular] + Histidyl-Lysyl-Isoleucine [extracellular] <-> H+ [cytosol] + Histidyl-Lysyl-Isoleucine [cytosol] | several | - | SLC15A1 or SLC15A2 | -
Transport of HisLysThr, Extracellular | H+ [extracellular] + Histidyl-Lysyl-Threonine [extracellular] <-> H+ [cytosol] + Histidyl-Lysyl-Threonine [cytosol] | several | - | SLC15A1 or SLC15A2 | -
Transport of HisLysVal, Extracellular | H+ [extracellular] + Histidyl-Lysyl-Valine [extracellular] <-> H+ [cytosol] + Histidyl-Lysyl-Valine [cytosol] | several | - | SLC15A1 or SLC15A2 | -
Transport of HisMet, Extracellular | H+ [extracellular] + Histidyl-Methionine [extracellular] <-> H+ [cytosol] + Histidyl-Methionine [cytosol] | several | - | SLC15A1 or SLC15A2 | -
Transport of HisMetGln, Extracellular | H+ [extracellular] + Histidyl-Methionyl-Glutamine [extracellular] <-> H+ [cytosol] + Histidyl-Methionyl-Glutamine [cytosol] | several | - | SLC15A1 or SLC15A2 | -
Transport of HisPheArg, Extracellular | H+ [extracellular] + Histidyl-Phenylalanyl-Arginine [extracellular] <-> H+ [cytosol] + Histidyl-Phenylalanyl-Arginine [cytosol] | several | - | SLC15A1 or SLC15A2 | -
Transport of HisProLys, Extracellular | H+ [extracellular] + Histidyl-Prolyl-Lysine [extracellular] <-> H+ [cytosol] + Histidyl-Prolyl-Lysine [cytosol] | several | - | SLC15A1 or SLC15A2 | -
Transport of HisTrpHis, Extracellular | H+ [extracellular] + Histidyl-Tryptophanyl-Histidine [extracellular] <-> H+ [cytosol] + Histidyl-Tryptophanyl-Histidine [cytosol] | several | - | SLC15A1 or SLC15A2 | -
Transport of IleArgIle, Extracellular | H+ [extracellular] + Isoleucyl-Arginyl-Isoleucine [extracellular] <-> H+ [cytosol] + Isoleucyl-Arginyl-Isoleucine [cytosol] | several | - | SLC15A1 or SLC15A2 | -
Transport of IleAsnHis, Extracellular | H+ [extracellular] + Isoleucyl-Asparaginyl-Histidine [extracellular] <-> H+ [cytosol] + Isoleucyl-Asparaginyl-Histidine [cytosol] | several | - | SLC15A1 or SLC15A2 | -
Transport of IleAsp, Extracellular | H+ [extracellular] + Isolecyl-Aspartate [extracellular] <-> H+ [cytosol] + Isolecyl-Aspartate [cytosol] | several | - | SLC15A1 or SLC15A2 | -
Transport of IleGlnGlu, Extracellular | H+ [extracellular] + Isolecyl-Glutaminyl-Glutamate [extracellular] <-> H+ [cytosol] + Isolecyl-Glutaminyl-Glutamate [cytosol] | several | - | SLC15A1 or SLC15A2 | -
Transport of IleGlyArg, Extracellular | H+ [extracellular] + Isolecyl-Glycyl-Arginine [extracellular] <-> H+ [cytosol] + Isolecyl-Glycyl-Arginine [cytosol] | several | - | SLC15A1 or SLC15A2 | -
Transport of IleProLys, Extracellular | H+ [extracellular] + Isolecyl-Prolyl-Lysine [extracellular] <-> H+ [cytosol] + Isolecyl-Prolyl-Lysine [cytosol] | several | - | SLC15A1 or SLC15A2 | -
Transport of IleSerArg, Extracellular | H+ [extracellular] + Isolecyl-Seryl-Arginine [extracellular] <-> H+ [cytosol] + Isolecyl-Seryl-Arginine [cytosol] | several | - | SLC15A1 or SLC15A2 | -
Transport of IleTrptyr, Extracellular | H+ [extracellular] + Isolecyl-Tryptophanyl-Tyrosine [extracellular] <-> H+ [cytosol] + Isolecyl-Tryptophanyl-Tyrosine [cytosol] | several | - | SLC15A1 or SLC15A2 | -
Transport of LeuAlaArg, Extracellular | H+ [extracellular] + Leucyl-Alanyl-Arginine [extracellular] <-> H+ [cytosol] + Leucyl-Alanyl-Arginine [cytosol] | several | - | SLC15A1 or SLC15A2 | -
Transport of LeuAsnAsp, Extracellular | H+ [extracellular] + Leucyl-Asparaginyl-Aspartate [extracellular] <-> H+ [cytosol] + Leucyl-Asparaginyl-Aspartate [cytosol] | several | - | SLC15A1 or SLC15A2 | -
Transport of LeuAspLys, Extracellular | H+ [extracellular] + Leucyl-Aspartyl-Lysine [extracellular] <-> H+ [cytosol] + Leucyl-Aspartyl-Lysine [cytosol] | several | - | SLC15A1 or SLC15A2 | -
Transport of LeuLeuTrp, Extracellular | H+ [extracellular] + Leucyl-Leucyl-Tryptophan [extracellular] <-> H+ [cytosol] + Leucyl-Leucyl-Tryptophan [cytosol] | several | - | SLC15A1 or SLC15A2 | -
Transport of LeuPro, Extracellular | H+ [extracellular] + Leucyl-Proline [extracellular] <-> H+ [cytosol] + Leucyl-Proline [cytosol] | several | - | SLC15A1 or SLC15A2 | -
Transport of LeuProArg, Extracellular | H+ [extracellular] + Leucyl-Prolyl-Arginine [extracellular] <-> H+ [cytosol] + Leucyl-Prolyl-Arginine [cytosol] | several | - | SLC15A1 or SLC15A2 | -
Transport of LeuSerTrp, Extracellular | H+ [extracellular] + Leucyl-Seryl-Tryptophan [extracellular] <-> H+ [cytosol] + Leucyl-Seryl-Tryptophan [cytosol] | several | - | SLC15A1 or SLC15A2 | -
Transport of LeuTrp, Extracellular | H+ [extracellular] + Leucyl-Tryptophan [extracellular] <-> H+ [cytosol] + Leucyl-Tryptophan [cytosol] | several | - | SLC15A1 or SLC15A2 | -
Transport of LeuTrpArg, Extracellular | H+ [extracellular] + Leucyl-Tryptophanyl-Arginine [extracellular] <-> H+ [cytosol] + Leucyl-Tryptophanyl-Arginine [cytosol] | several | - | SLC15A1 or SLC15A2 | -
Transport of Leutyrtyr, Extracellular | H+ [extracellular] + Leucyl-Tyrosyl-Tyrosine [extracellular] <-> H+ [cytosol] + Leucyl-Tyrosyl-Tyrosine [cytosol] | several | - | SLC15A1 or SLC15A2 | -
Transport of LeuVal, Extracellular | H+ [extracellular] + Leucyl-Valine [extracellular] <-> H+ [cytosol] + Leucyl-Valine [cytosol] | several | - | SLC15A1 or SLC15A2 | -
Transport of LysArgLeu, Extracellular | H+ [extracellular] + Lysyl-Arginyl-Leucine [extracellular] <-> H+ [cytosol] + Lysyl-Arginyl-Leucine [cytosol] | several | - | SLC15A1 or SLC15A2 | -
Transport of LysCysHis, Extracellular | H+ [extracellular] + Lysyl-Cysteinyl-Histidine [extracellular] <-> H+ [cytosol] + Lysyl-Cysteinyl-Histidine [cytosol] | several | - | SLC15A1 or SLC15A2 | -

Subsystem: Transport reactions